Gut microbiome atlas model msp_0134: Folate biosynthesis
Organism: Megamonas funiformis == rupellensis (metagenomic species pangenome msp_0134)
12 reactions.
The model file names no subsystems; reactions are grouped by the subsystem or pathway that their identifiers have in BiGG, VMH, KEGG or MetaCyc, so a group may be only a fragment of its pathway.

reaction | equation | compartment | EC | gene rule | PMID
rxn00302: GTP 7,8-8,9-dihydrolase | H2O + GTP -> Formamidopyrimidine nucleoside triphosphate | cytosol | 3.5.4.16 | - | -
rxn03419: Formamidopyrimidine nucleoside triphosphate 7,8-8,9-dihydrolase | H2O + Formamidopyrimidine nucleoside triphosphate <-> Formate + H+ + 2,5-Diaminopyrimidine nucleoside triphosphate | cytosol | 3.5.4.16 | - | -
rxn03421: GTP 7,8-8,9-dihydrolase | 2,5-Diaminopyrimidine nucleoside triphosphate <-> 2,5-Diamino-6-(5'-triphosphoryl-3',4'-trihydroxy-2'-oxopentyl)- amino-4-oxopyrimidine | cytosol | 3.5.4.16, 6.-.-.- | - | -
rxn03174: 2-Amino-4-hydroxy-6-(erythro-1,2,3-trihydroxypropyl) | 2,5-Diamino-6-(5'-triphosphoryl-3',4'-trihydroxy-2'-oxopentyl)- amino-4-oxopyrimidine -> H2O + 7,8-Dihydroneopterin 3'-triphosphate | cytosol | 3.5.4.16 | - | -
rxn02986: 2-Amino-4-hydroxy-6-(erythro-1,2,3-trihydroxypropyl) | 7,8-Dihydroneopterin 3'-triphosphate <-> H+ + Triphosphate + 6-Pyruvoyltetrahydropterin | cytosol | 4.2.3.12 | - | -
rxn03167: 2-Amino-4-hydroxy-6-(erythro-1,2,3-trihydroxypropyl) | 3 H2O + 7,8-Dihydroneopterin 3'-triphosphate -> 3 Phosphate + 3 H+ + Dihydroneopterin | cytosol | 3.1.3.1 | - | -
rxn02504: 2-Amino-4-hydroxy-6-(D-erythro-1,2,3-trihydroxypropyl)-7,8- | Dihydroneopterin <-> Glycolaldehyde + 6-hydroxymethyl dihydropterin | cytosol | 4.1.2.25 | - | -
rxn02200: 2-Amino-4-hydroxy-6-hydroxymethyl-7,8-dihydropteridine:4- | ABEE + 6-hydroxymethyl dihydropterin -> H2O + Dihydropteroate | cytosol | 2.5.1.15 | - | -
rxn01603: 7,8-dihydropteroate:L-glutamate ligase (ADP-forming) | ATP + L-Glutamate + Dihydropteroate -> ADP + Phosphate + H+ + Dihydrofolate | cytosol | 6.3.2.12, 6.3.2.17 | - | -
rxn02503: ATP:2-amino-4-hydroxy-6-hydroxymethyl-7,8-dihydropteridine | ATP + 6-hydroxymethyl dihydropterin -> AMP + 2-Amino-4-hydroxy-6-hydroxymethyl-7-8-dihydropteridinediphosphate | cytosol | 2.7.6.3 | - | -
rxn02201: 2-Amino-4-hydroxy-6-hydroxymethyl-7,8-dihydropteridine- | ABEE + 2-Amino-4-hydroxy-6-hydroxymethyl-7-8-dihydropteridinediphosphate -> PPi + Dihydropteroate | cytosol | 2.5.1.15 | - | -
rxn00689: Tetrahydrofolate:L-glutamate gamma-ligase (ADP-forming) | ATP + L-Glutamate + Tetrahydrofolate -> ADP + Phosphate + H+ + THF-L-glutamate | cytosol | 6.3.2.17 | - | -